One subsystem of ecModel_batch (SysBioChalmers/EnzymeConstrained_humanModels), a genome-scale metabolic model of Homo sapiens: 120 reactions and 128 genes.
The model file names no subsystems; reactions are grouped by the subsystem or pathway that their identifiers have in BiGG, VMH, KEGG or MetaCyc, so a group may be only a fragment of its pathway.

- ADP + H2O → pmet_HMR_3998 in the cytosol. (arm), encoded by ENTPD2 or ENTPD1 or ENTPD3 or CANT1 or ENTPD5 or ENTPD8 or ENTPD4 or ENTPD6.
- ATP → pmet_HMR_4000 in the cytosol. (arm), encoded by GUCY1B1 or GUCY2C or ADCY2 or ADCY7 or ADCY4 or GUCY2D or ADCY3 or GUCY1A2 or ADCY8 or NPR2 or ADCY9 or GUCY1A1 or ADCY1 or NPR1 or ADCY5 or ADCY6.
- 2 ADP → pmet_HMR_4002 in the cytosol. (arm), encoded by AK2 or AK6 or AK1 or AK7 or AK3 or AK5 or AK9 or AK4 or AK8.
- 2 ADP → pmet_HMR_4004 in the mitochondria. (arm), encoded by AK2 or AK6 or AK1 or AK7 or AK3 or AK5 or AK9 or AK4 or AK8.
- AMP + H2O → pmet_HMR_4010 in the cytosol. (arm), encoded by ACP3 or NT5C2 or NT5C1A or NT5C3A or NT5C or NT5E or NT5C3B or RBAK or NT5C1B or NT5M.
- AMP + H2O → pmet_HMR_4081 in the extracellular. (arm), encoded by ACP3 or NT5C2 or NT5C1A or NT5C3A or NT5C or NT5E or NT5C3B or RBAK or NT5C1B or NT5M.
- AMP + H2O → pmet_HMR_4082 in the mitochondria. (arm), encoded by ACP3 or NT5C2 or NT5C1A or NT5C3A or NT5C or NT5E or NT5C3B or RBAK or NT5C1B or NT5M.
- adenosine + ATP → pmet_HMR_4012 in the cytosol. (arm), encoded by ADK or DCK.
- cAMP + H2O → pmet_HMR_4014 in the cytosol. (arm), encoded by PDE4A or PDE8A or PDE4C or ENSG00000112541 or PDE8B or PDE1A or PDE1B or PDE11A or PDE6A or PDE6B or IL18BP or PDE5A or PDE3B or PDE6D or PDE9A or PDE7B or PDE3A or PDE4B or PDE6G or PDE2A or PDE7A.
- ADP [cytosol] + GDP [cytosol] + 2.13675e-06 prot_Q16774 [extracellular] → ATP [cytosol] + GMP [cytosol]. (No1), encoded by GUK1.
- GMP + H+ + NADPH → pmet_HMR_4419 in the cytosol. (arm), encoded by GMPR2 or GMPR.
- GMP + H2O → pmet_HMR_4449 in the cytosol. (arm), encoded by ACP3 or NT5C2 or NT5C1A or NT5C3A or NT5C or NT5E or NT5C3B or RBAK or NT5C1B or NT5M.
- GMP [cytosol] + PPi [cytosol] + 4.78927e-05 prot_P00492 [extracellular] → guanine [cytosol] + PRPP [cytosol]. (No1), encoded by HPRT1.
- guanine [cytosol] + H2O [cytosol] + 4.28009e-07 prot_Q9Y2T3 [extracellular] → NH3 [cytosol] + xanthine [cytosol]. (No1), encoded by GDA.
- H2O [cytosol] + NAD+ [cytosol] + xanthine [cytosol] + 1.51543e-05 prot_P47989 [extracellular] → H+ [cytosol] + NADH [cytosol] + urate [cytosol]. (No1), encoded by XDH.
- H2O2 + urate → pmet_HMR_6602 in the cytosol. (arm), encoded by PRDX6 or EPX or PXDN or LPO.
- H2O [cytosol] + O2 [cytosol] + xanthine [cytosol] + 1.51543e-05 prot_P47989 [extracellular] → H2O2 [cytosol] + urate [cytosol]. (No1), encoded by XDH.
- ribose-1-phosphate [cytosol] + xanthine [cytosol] + 2.52525e-06 prot_P00491 [extracellular] → Pi [cytosol] + xanthosine [cytosol]. (reversible) (No1), encoded by PNP.
- Pi [cytosol] + xanthosine [cytosol] + 6.94444e-05 prot_P00491 [extracellular] → ribose-1-phosphate [cytosol] + xanthine [cytosol]. (No1), encoded by PNP.
- hypoxanthine [cytosol] + ribose-1-phosphate [cytosol] + 2.52525e-06 prot_P00491 [extracellular] → inosine [cytosol] + Pi [cytosol]. (reversible) (No1), encoded by PNP.
- inosine [cytosol] + Pi [cytosol] + 4.96032e-06 prot_P00491 [extracellular] → hypoxanthine [cytosol] + ribose-1-phosphate [cytosol]. (No1), encoded by PNP.
- H2O [cytosol] + hypoxanthine [cytosol] + NAD+ [cytosol] + 9.25926e-06 prot_P47989 [extracellular] → H+ [cytosol] + NADH [cytosol] + xanthine [cytosol]. (No1), encoded by XDH.
- H2O [cytosol] + hypoxanthine [cytosol] + O2 [cytosol] + 9.25926e-06 prot_P47989 [extracellular] → H2O2 [cytosol] + xanthine [cytosol]. (No1), encoded by XDH.
- 2-deoxy-D-ribose-1-phosphate + hypoxanthine → pmet_HMR_4709 in the cytosol. (arm), encoded by TYMP or PNP.
- hypoxanthine [cytosol] + PRPP [cytosol] + 3.26797e-05 prot_P00492 [extracellular] → IMP [cytosol] + PPi [cytosol]. (reversible) (No1), encoded by HPRT1.
- H2O + IMP + NAD+ → pmet_HMR_4040 in the cytosol. (arm), encoded by IMPDH1 or IMPDH2.
- aspartate + GTP + IMP → pmet_HMR_4042 in the cytosol. (arm), encoded by ADSS2 or ADSS1.
- H2O + IMP → pmet_HMR_4417 in the cytosol. (arm), encoded by ACP3 or NT5C2 or NT5C1A or NT5C3A or NT5C or NT5E or NT5C3B or RBAK or NT5C1B or NT5M.
- IMP [cytosol] + PPi [cytosol] + 0.00730994 prot_P00492 [extracellular] → hypoxanthine [cytosol] + PRPP [cytosol]. (No1), encoded by HPRT1.
- glutamine [cytosol] + H2O [cytosol] + PRPP [cytosol] + 0.0112233 prot_Q06203 [extracellular] → 5-phosphoribosylamine [cytosol] + glutamate [cytosol] + PPi [cytosol]. (No1), encoded by PPAT.
- 5-phosphoribosylamine [cytosol] + ATP [cytosol] + glycine [cytosol] + 3.7037e-05 prot_P22102 [extracellular] → ADP [cytosol] + GAR [cytosol] + Pi [cytosol]. (No1), encoded by GART.
- adenine [cytosol] + PRPP [cytosol] + 9.92063e-05 prot_P07741 [extracellular] → AMP [cytosol] + PPi [cytosol]. (reversible) (No1), encoded by APRT.
- guanine [cytosol] + PRPP [cytosol] + 1.08932e-05 prot_P00492 [extracellular] → GMP [cytosol] + PPi [cytosol]. (reversible) (No1), encoded by HPRT1.
- ATP [cytosol] + GMP [cytosol] + 1.85185e-07 prot_Q16774 [extracellular] → ADP [cytosol] + GDP [cytosol]. (reversible) (No1), encoded by GUK1.
- H2O [cytosol] + IMP [cytosol] + 3.22997e-05 prot_P31939 [extracellular] → FAICAR [cytosol]. (reversible) (No1), encoded by ATIC.
- FAICAR [cytosol] + 3.22997e-05 prot_P31939 [extracellular] → H2O [cytosol] + IMP [cytosol]. (No1), encoded by ATIC.
- FAICAR [cytosol] + THF [cytosol] + 3.22997e-05 prot_P31939 [extracellular] → 10-formyl-THF [cytosol] + AICAR [cytosol]. (reversible) (No1), encoded by ATIC.
- 10-formyl-THF [cytosol] + AICAR [cytosol] + 3.22997e-05 prot_P31939 [extracellular] → FAICAR [cytosol] + THF [cytosol]. (No1), encoded by ATIC.
- AICAR + fumarate → pmet_HMR_4812 in the cytosol. (arm), encoded by TNRC6B or ADSL.
- guanine [cytosol] + ribose-1-phosphate [cytosol] + 5.78704e-06 prot_P00491 [extracellular] → guanosine [cytosol] + Pi [cytosol]. (reversible) (No1), encoded by PNP.
- guanosine [cytosol] + Pi [cytosol] + 8.96057e-06 prot_P00491 [extracellular] → guanine [cytosol] + ribose-1-phosphate [cytosol]. (No1), encoded by PNP.
- 2-deoxy-D-ribose-1-phosphate + guanine → pmet_HMR_4603 in the cytosol. (arm), encoded by TYMP or PNP.
- GTP → pmet_HMR_4022 in the cytosol. (arm), encoded by GUCY1B1 or GUCY2C or ADCY2 or ADCY7 or ADCY4 or GUCY2D or ADCY3 or GUCY1A2 or ADCY8 or NPR2 or ADCY9 or GUCY1A1 or ADCY1 or NPR1 or ADCY5 or ADCY6.
- ATP [cytosol] + glutamine [cytosol] + H2O [cytosol] + xanthosine-5-phosphate [cytosol] + 0.000645995 prot_P49915 [extracellular] → AMP [cytosol] + glutamate [cytosol] + GMP [cytosol] + PPi [cytosol]. (No1), encoded by GMPS.
- cGMP + H2O → pmet_HMR_4048 in the cytosol. (arm), encoded by PDE4A or PDE8A or PDE4C or ENSG00000112541 or PDE8B or PDE1A or PDE1B or PDE11A or PDE6A or PDE6B or IL18BP or PDE5A or PDE3B or PDE6D or PDE9A or PDE7B or PDE3A or PDE4B or PDE6G or PDE2A or PDE7A.
- AMP + H2O → pmet_HMR_4080 in the cytosol. (arm), encoded by AMPD2 or AMPD1 or AMPD3.
- AMP [cytosol] + PPi [cytosol] + 0.0292398 prot_P07741 [extracellular] → adenine [cytosol] + PRPP [cytosol]. (No1), encoded by APRT.
- 2-deoxy-D-ribose-1-phosphate + adenine → pmet_HMR_4695 in the cytosol. (arm), encoded by TYMP or PNP.
- AMP + PPi + 0.0292398 prot_P07741 → adenine + PRPP in the extracellular. (No1), encoded by APRT.
- adenine + PRPP + 9.92063e-05 prot_P07741 → AMP + PPi in the extracellular. (reversible) (No1), encoded by APRT.
- GDP + H2O → pmet_HMR_4134 in the extracellular. (arm), encoded by ENTPD2 or ENTPD1 or ENTPD3 or CANT1 or ENTPD5 or ENTPD8 or ENTPD4 or ENTPD6.
- ADP [mitochondria] + GDP [mitochondria] + 2.13675e-06 prot_Q16774 [extracellular] → ATP [mitochondria] + GMP [mitochondria]. (No1), encoded by GUK1.
- ATP [mitochondria] + GMP [mitochondria] + 1.85185e-07 prot_Q16774 [extracellular] → ADP [mitochondria] + GDP [mitochondria]. (reversible) (No1), encoded by GUK1.
- GTP [cytosol] + H2O [cytosol] + 4.2735e-07 prot_Q9BY32 [extracellular] → GMP [cytosol] + PPi [cytosol]. (No1), encoded by ITPA.
- GDP + PEP → pmet_HMR_4171 in the cytosol. (arm), encoded by PKM or PKLR.
- H2O + ITP → pmet_HMR_4290 in the extracellular. (arm), encoded by ENTPD1 or ENTPD3 or ENTPD8.
- AMP + fumarate → pmet_HMR_4412 in the cytosol. (arm), encoded by TNRC6B or ADSL.
- dADP + PEP → pmet_HMR_4421 in the cytosol. (arm), encoded by PKM or PKLR.
- GMP + H2O → pmet_HMR_4450 in the extracellular. (arm), encoded by ACP3 or NT5C2 or NT5C1A or NT5C3A or NT5C or NT5E or NT5C3B or RBAK or NT5C1B or NT5M.
- ATP [cytosol] + NH3 [cytosol] + xanthosine-5-phosphate [cytosol] + 0.000297725 prot_P49915 [extracellular] → AMP [cytosol] + GMP [cytosol] + PPi [cytosol]. (No1), encoded by GMPS.
- ADP + dADP → pmet_HMR_4480 in the cytosol. (arm), encoded by AK2 or ACADVL or AK6 or ACOX3 or AK1 or ACADM or AK7 or AK3 or ACAD8 or AK5 or AK9 or AK4 or AK8 or ACAD9.
- adenosine + H2O → pmet_HMR_4481 in the cytosol. (arm), encoded by ADA2 or ADA.
- adenosine + H2O → pmet_HMR_4482 in the extracellular. (arm), encoded by ADA2 or ADA.
- glucose + ITP → pmet_HMR_4486 in the cytosol. (arm), encoded by HKDC1 or HK1 or HK2 or HK3.
- dATP + glucose → pmet_HMR_4487 in the cytosol. (arm), encoded by HKDC1 or HK1 or HK2 or HK3.
- fructose + ITP → pmet_HMR_4488 in the cytosol. (arm), encoded by HKDC1 or HK1 or HK2 or HK3.
- dATP + fructose → pmet_HMR_4489 in the cytosol. (arm), encoded by HKDC1 or HK1 or HK2 or HK3.
- ITP + mannose → pmet_HMR_4492 in the cytosol. (arm), encoded by HKDC1 or HK1 or HK2 or HK3.
- dATP + mannose → pmet_HMR_4493 in the cytosol. (arm), encoded by HKDC1 or HK1 or HK2 or HK3.
- glucosamine + ITP → pmet_HMR_4495 in the cytosol. (arm), encoded by HKDC1 or HK1 or HK2 or HK3.
- dATP + glucosamine → pmet_HMR_4496 in the cytosol. (arm), encoded by HKDC1 or HK1 or HK2 or HK3.
- ATP [cytosol] + deoxyguanosine [cytosol] + 9.25926e-05 prot_Q16854 [extracellular] → ADP [cytosol] + dGMP [cytosol]. (No1), encoded by DGUOK.
- dGMP + H2O → pmet_HMR_4602 in the cytosol. (arm), encoded by ACP3 or NT5C2 or NT5C1A or NT5C3A or NT5C or NT5E or NT5C3B or RBAK or NT5C1B or NT5M.
- ATP [cytosol] + dGMP [cytosol] + 5.44662e-07 prot_Q16774 [extracellular] → ADP [cytosol] + dGDP [cytosol]. (reversible) (No1), encoded by GUK1.
- dGDP + PEP → pmet_HMR_4573 in the cytosol. (arm), encoded by PKM or PKLR.
- ADP [cytosol] + dGDP [cytosol] + 2.13675e-06 prot_Q16774 [extracellular] → ATP [cytosol] + dGMP [cytosol]. (No1), encoded by GUK1.
- ATP + dGDP → pmet_HMR_4570_REV in the cytosol. (reversible) (arm), encoded by NME1-NME2 or NME3 or NME4 or NME5 or NME7 or NME6 or NME1 or NME2.
- ATP + thioredoxin → pmet_HMR_4611 in the cytosol. (arm), encoded by RRM2B or TXN or RRM1 or RRM2.
- ADP + thioredoxin → pmet_HMR_4612 in the cytosol. (arm), encoded by RRM2B or TXN or RRM1 or RRM2.
- GTP + thioredoxin → pmet_HMR_4614 in the cytosol. (arm), encoded by RRM2B or TXN or RRM1 or RRM2.
- GDP + thioredoxin → pmet_HMR_4615 in the cytosol. (arm), encoded by RRM2B or TXN or RRM1 or RRM2.
- CTP + thioredoxin → pmet_HMR_4617 in the cytosol. (arm), encoded by RRM2B or TXN or RRM1 or RRM2.
- thioredoxin + UTP → pmet_HMR_4618 in the cytosol. (arm), encoded by RRM2B or TXN or RRM1 or RRM2.
- CDP + thioredoxin → pmet_HMR_4619 in the cytosol. (arm), encoded by RRM2B or TXN or RRM1 or RRM2.
- thioredoxin + UDP → pmet_HMR_4621 in the cytosol. (arm), encoded by RRM2B or TXN or RRM1 or RRM2.
- dAMP + H2O → pmet_HMR_4632 in the cytosol. (arm), encoded by ACP3 or NT5C2 or NT5C1A or NT5C3A or NT5C or NT5E or NT5C3B or RBAK or NT5C1B or NT5M.
- deoxyadenosine + H2O → pmet_HMR_4694 in the cytosol. (arm), encoded by ADA2 or ADA.
- H2O + xanthosine-5-phosphate → pmet_HMR_4705 in the cytosol. (arm), encoded by ACP3 or NT5C2 or NT5C1A or NT5C3A or NT5C or NT5E or NT5C3B or RBAK or NT5C1B or NT5M.
- ATP [cytosol] + glutamine [cytosol] + H2O [cytosol] + N-formyl-GAR [cytosol] + 0.00555556 prot_O15067 [extracellular] → 5-phosphoribosylformylglycinamidine [cytosol] + ADP [cytosol] + glutamate [cytosol] + Pi [cytosol]. (No1), encoded by PFAS.
- 5-phosphoribosylformylglycinamidine [cytosol] + ATP [cytosol] + 3.7037e-05 prot_P22102 [extracellular] → ADP [cytosol] + AIR [cytosol] + Pi [cytosol]. (No1), encoded by GART.
- AIR [cytosol] + CO2 [cytosol] + 3.6075e-06 prot_P22234 [extracellular] → 5-phosphoribosyl-4-carboxy-5-aminoimidazole [cytosol]. (reversible) (No1), encoded by PAICS.
- 5-phosphoribosyl-4-carboxy-5-aminoimidazole [cytosol] + 6.94444e-06 prot_P22234 [extracellular] → AIR [cytosol] + CO2 [cytosol]. (No1), encoded by PAICS.
- 5-phosphoribosyl-4-carboxy-5-aminoimidazole [cytosol] + aspartate [cytosol] + ATP [cytosol] + 6.94444e-06 prot_P22234 [extracellular] → ADP [cytosol] + Pi [cytosol] + SAICAR [cytosol]. (No1), encoded by PAICS.
- SAICAR → pmet_HMR_4812_REV in the cytosol. (reversible) (arm), encoded by TNRC6B or ADSL.
- GTP + uridine → pmet_HMR_5301 in the cytosol. (arm), encoded by UCK1 or UCK2 or UCKL1.
- H2O2 + urate → pmet_HMR_6603 in the extracellular. (arm), encoded by PRDX6 or EPX or PXDN or LPO.
- ADP-ribose + H2O → pmet_HMR_7144 in the cytosol. (arm), encoded by TRPM2 or NUDT5 or ADPRM or NUDT9.
- H2O [peroxisome] + hypoxanthine [peroxisome] + O2 [peroxisome] + 9.25926e-06 prot_P47989 [extracellular] → H2O2 [peroxisome] + xanthine [peroxisome]. (No1), encoded by XDH.
- H2O [peroxisome] + NAD+ [peroxisome] + xanthine [peroxisome] + 1.51543e-05 prot_P47989 [extracellular] → H+ [peroxisome] + NADH [peroxisome] + urate [peroxisome]. (No1), encoded by XDH.
- H2O [peroxisome] + O2 [peroxisome] + xanthine [peroxisome] + 1.51543e-05 prot_P47989 [extracellular] → H2O2 [peroxisome] + urate [peroxisome]. (No1), encoded by XDH.
- ADP + GTP → pmet_HMR_4016 in the cytosol. (arm), encoded by NME1-NME2 or NME3 or NME4 or NME5 or NME7 or NME6 or NME1 or NME2.
- ADP + GTP → pmet_HMR_4018 in the mitochondria. (arm), encoded by NME1-NME2 or NME3 or NME4 or NME5 or NME7 or NME6 or NME1 or NME2.
- ADP + dATP → pmet_HMR_4044 in the cytosol. (arm), encoded by NME1-NME2 or NME3 or NME4 or NME5 or NME7 or NME6 or NME1 or NME2.
- ADP + ITP → pmet_HMR_4291 in the cytosol. (arm), encoded by NME1-NME2 or NME3 or NME4 or NME5 or NME7 or NME6 or NME1 or NME2.
- ADP + dATP → pmet_HMR_4420 in the mitochondria. (arm), encoded by NME1-NME2 or NME3 or NME4 or NME5 or NME7 or NME6 or NME1 or NME2.
- ADP + dGTP → pmet_HMR_4570 in the cytosol. (arm), encoded by NME1-NME2 or NME3 or NME4 or NME5 or NME7 or NME6 or NME1 or NME2.
- ADP + dGTP → pmet_HMR_4572 in the mitochondria. (arm), encoded by NME1-NME2 or NME3 or NME4 or NME5 or NME7 or NME6 or NME1 or NME2.
- AMP + ATP → pmet_HMR_4002_REV in the cytosol. (reversible) (arm), encoded by AK2 or AK6 or AK1 or AK7 or AK3 or AK5 or AK9 or AK4 or AK8.
- AMP + ATP → pmet_HMR_4004_REV in the mitochondria. (reversible) (arm), encoded by AK2 or AK6 or AK1 or AK7 or AK3 or AK5 or AK9 or AK4 or AK8.
- adenylosuccinate → pmet_HMR_4412_REV in the cytosol. (reversible) (arm), encoded by TNRC6B or ADSL.
- ATP + dAMP → pmet_HMR_4480_REV in the cytosol. (reversible) (arm), encoded by AK2 or ACADVL or AK6 or ACOX3 or AK1 or ACADM or AK7 or AK3 or ACAD8 or AK5 or AK9 or AK4 or AK8 or ACAD9.
- deoxyguanosine + Pi → pmet_HMR_4603_REV in the cytosol. (reversible) (arm), encoded by TYMP or PNP.
- deoxyadenosine + Pi → pmet_HMR_4695_REV in the cytosol. (reversible) (arm), encoded by TYMP or PNP.
- deoxyinosine + Pi → pmet_HMR_4709_REV in the cytosol. (reversible) (arm), encoded by TYMP or PNP.
- alloxan + urea → pmet_HMR_6602_REV in the cytosol. (reversible) (arm), encoded by PRDX6 or EPX or PXDN or LPO.
- alloxan + urea → pmet_HMR_6603_REV in the extracellular. (reversible) (arm), encoded by PRDX6 or EPX or PXDN or LPO.
- ATP + GDP → pmet_HMR_4016_REV in the cytosol. (reversible) (arm), encoded by NME1-NME2 or NME3 or NME4 or NME5 or NME7 or NME6 or NME1 or NME2.
- ATP + GDP → pmet_HMR_4018_REV in the mitochondria. (reversible) (arm), encoded by NME1-NME2 or NME3 or NME4 or NME5 or NME7 or NME6 or NME1 or NME2.
- ATP + dADP → pmet_HMR_4044_REV in the cytosol. (reversible) (arm), encoded by NME1-NME2 or NME3 or NME4 or NME5 or NME7 or NME6 or NME1 or NME2.
- ATP + IDP → pmet_HMR_4291_REV in the cytosol. (reversible) (arm), encoded by NME1-NME2 or NME3 or NME4 or NME5 or NME7 or NME6 or NME1 or NME2.

Subsystem: Purine metabolism